Nucleotide Metabolism in Limosilactobacillus reuteri
Subsystem of Lreu_py_te (Lactobacillus_reuteri_MM41A_GEM), a genome-scale metabolic model of Limosilactobacillus reuteri. It holds 3 reactions and 3 genes.
The model file names no subsystems; reactions are grouped by the subsystem or pathway that their identifiers have in BiGG, VMH, KEGG or MetaCyc, so a group may be only a fragment of its pathway.

1. adenylate kinase Inorganic triphosphate (ADK2), EC 2.7.4.3
   AMP + Inorganic triphosphate ⇌ ADP + Diphosphate  (cytosol)
   Genes: MBLCLPDI_01614

2. CTP synthase (NH3) (CTPS1), EC 6.3.4.2
   ATP(4-) + Ammonium + UTP → ADP + CTP + 2 H+ + phosphate  (cytosol)
   Genes: MBLCLPDI_00248

3. dihydoorotic acid dehydrogenase NAD (DHORD6)
   (S)-Dihydroorotate + NAD+ ⇌ H+ + NADH + Orotate  (cytosol)
   Genes: MBLCLPDI_00131